felinine and 3-methyl-3-sulfanylbutan-1-ol biosynthesis in an organism or community that the file does not name
Subsystem of B_wexlerae (DriesClose/Validation-PaRMMoSaHN), a genome-scale metabolic model of an organism or community that the file does not name. It holds 7 reactions and 3 genes.

reaction | equation | compartment | EC | gene rule | PMID
rxn00566_c0: L-Cysteine hydrogen-sulfide-lyase (deaminating; pyruvate-forming) | H2O + L-Cysteine -> H+ + Pyruvate + NH3 + H2S | cytosol | 4.4.1.1, 4.2.1.15 | KMAKEL_01360 or KMAKEL_02960 or KMAKEL_12675 | -
rxn01735_c0: L-Cystine L-Cysteine-lyase (deaminating) | H2O + L-Cystine <-> Pyruvate + NH3 + Thiocysteine | cytosol | 4.4.1.1, 4.2.1.15 | KMAKEL_01360 or KMAKEL_02960 or KMAKEL_12675 | -
rxn00950_c0: Cystathionine L-homocysteine-lyase (deaminating) | H2O + Cystathionine -> Pyruvate + NH3 + Homocysteine | cytosol | 4.4.1.13, 4.4.1.6, 4.4.1.8 | KMAKEL_02960 | -
rxn03379_c0: Selenocystathionine L-homocysteine-lyase (deaminating) | H2O + Selenocystathionine -> Pyruvate + NH3 + Selenohomocysteine | cytosol | 4.4.1.13, 4.4.1.6, 4.4.1.8 | KMAKEL_02960 | -
rxn06282_c0: S-Alkyl-L-cysteine alkylthiol-lyase (deaminating) | H2O + H+ + S-Alkyl-L-cysteine -> Pyruvate + NH3 + Alkyl thiol | cytosol | 4.4.1.13, 4.4.1.6, 4.4.1.8 | KMAKEL_02960 | -
rxn06404_c0: RS-CH2-CH(NH3+)COO- thiol-lyase (deaminating) | H2O + H+ + S-Aryl-L-cysteine -> Pyruvate + NH3 + RSH | cytosol | 4.4.1.13, 4.4.1.6, 4.4.1.8 | KMAKEL_02960 | -
rxn15166_c0: L-cystathionine L-homocysteine-lyase (deaminating; pyruvate-forming) | H2O + (2R)-2-azaniumyl-4-{[(2R)-2-azaniumyl-2-carboxylatoethyl]sulfanyl}butanoate -> Pyruvate + NH3 + Homocysteine | cytosol | 4.4.1.13, 4.4.1.6, 4.4.1.8 | KMAKEL_02960 | -

Genes: KMAKEL_01360, KMAKEL_02960, KMAKEL_12675